Pathway: Biosynthesis of secondary metabolites - Afipia carboxydohydrogena (part 2 of 3)
KEGG pathway pcax01110
Organism: Afipia carboxydohydrogena (Prokaryotes > Bacteria > Alphaproteobacteria > Afipia)
Derived from the reference map by orthology, which does not show that the pathway is active here.

## Lysine biosynthesis, DAP aminotransferase pathway, aspartate => lysine (module M00527, partly present)
Step 1: L-Aspartate <=> 4-Phospho-L-aspartate. Reaction R00480 (AFIC_000376), as in step 1 of module M00018.
Step 2: 4-Phospho-L-aspartate <=> L-Aspartate 4-semialdehyde. Reaction R02291 (AFIC_000295), as in step 2 of module M00018.
Step 3: L-Aspartate 4-semialdehyde <=> (2S,4S)-4-Hydroxy-2,3,4,5-tetrahydrodipicolinate. L-Aspartate 4-semialdehyde + Pyruvate <=> (2S,4S)-4-Hydroxy-2,3,4,5-tetrahydrodipicolinate + H2O (R10147, EC 4.3.3.7). Catalysed by 4-hydroxy-tetrahydrodipicolinate synthase: AFIC_001366, dapA (AFIC_001462).
Step 4: (2S,4S)-4-Hydroxy-2,3,4,5-tetrahydrodipicolinate <=> 2,3,4,5-Tetrahydrodipicolinate. 2,3,4,5-Tetrahydrodipicolinate + NAD+ + H2O <=> (2S,4S)-4-Hydroxy-2,3,4,5-tetrahydrodipicolinate + NADH + H+ (R04198, EC 1.17.1.8). Catalysed by 4-hydroxy-tetrahydrodipicolinate reductase: dapB (AFIC_000158). Alternatively: 2,3,4,5-Tetrahydrodipicolinate + NADP+ + H2O <=> (2S,4S)-4-Hydroxy-2,3,4,5-tetrahydrodipicolinate + NADPH + H+ (R04199, EC 1.17.1.8). Catalysed by 4-hydroxy-tetrahydrodipicolinate reductase: dapB.
Step 5: 2,3,4,5-Tetrahydrodipicolinate <=> LL-2,6-Diaminoheptanedioate. Reaction R07613. No gene is listed for this step.
Step 6: LL-2,6-Diaminoheptanedioate <=> meso-2,6-Diaminoheptanedioate (R02735, EC 5.1.1.7). Catalysed by diaminopimelate epimerase: dapF (AFIC_000312).
Step 7: meso-2,6-Diaminoheptanedioate <=> L-Lysine. meso-2,6-Diaminoheptanedioate <=> L-Lysine + CO2 (R00451, EC 4.1.1.20). Catalysed by diaminopimelate decarboxylase: lysA (AFIC_000679).

## Ubiquinone biosynthesis, O2-independent, prokaryotes, chorismate (+ polyprenyl-PP) => ubiquinol (module M00989, partly present)
Step 1: Chorismate <=> 4-Hydroxybenzoate. Reaction R01302. No gene is listed for this step.
Step 2: 4-Hydroxybenzoate + all-trans-Polyprenyl diphosphate <=> 4-Hydroxy-3-polyprenylbenzoate. all-trans-Polyprenyl diphosphate + 4-Hydroxybenzoate <=> 4-Hydroxy-3-polyprenylbenzoate + Diphosphate (R05000, EC 2.5.1.39). Catalysed by 4-hydroxybenzoate polyprenyltransferase: ubiA (AFIC_002790).
Step 3: 4-Hydroxy-3-polyprenylbenzoate <=> 2-Polyprenylphenol. 2-Polyprenylphenol + CO2 <=> 4-Hydroxy-3-polyprenylbenzoate (R04985, EC 4.1.1.98). Catalysed by 4-hydroxy-3-polyprenylbenzoate decarboxylase: AFIC_000772; flavin prenyltransferase: AFIC_000771.
Step 4: 2-Polyprenylphenol <=> 2-Polyprenyl-6-hydroxyphenol. 2-Polyprenylphenol + Prephenate + Acceptor <=> 2-Polyprenyl-6-hydroxyphenol + Phenylpyruvate + CO2 + Reduced acceptor (R13439, EC 1.97.1.15). Catalysed by 2-(all-trans-polyprenyl)phenol 6-hydroxylase (prephenate) UbiU: AFIC_000774; 2-(all-trans-polyprenyl)phenol 6-hydroxylase (prephenate) UbiV: AFIC_000775.
Step 5: 2-Polyprenyl-6-hydroxyphenol <=> 2-Polyprenyl-6-methoxyphenol. 2-Polyprenyl-6-hydroxyphenol + S-Adenosyl-L-methionine <=> 2-Polyprenyl-6-methoxyphenol + S-Adenosyl-L-homocysteine (R08769, EC 2.1.1.222). Catalysed by 2-polyprenyl-6-hydroxyphenyl methylase / 3-demethylubiquinone-9 3-methyltransferase: ubiG (AFIC_000378).
Step 6: 2-Polyprenyl-6-methoxyphenol <=> 2-Methoxy-6-all-trans-polyprenyl-1,4-benzoquinol. 2-Polyprenyl-6-methoxyphenol + Prephenate + Acceptor <=> 2-Methoxy-6-all-trans-polyprenyl-1,4-benzoquinol + Phenylpyruvate + CO2 + Reduced acceptor (R13440, EC 1.97.1.15). Catalysed by 2-(all-trans-polyprenyl)phenol 6-hydroxylase (prephenate) UbiU: AFIC_000774; 2-(all-trans-polyprenyl)phenol 6-hydroxylase (prephenate) UbiV: AFIC_000775.
Step 7: 2-Methoxy-6-all-trans-polyprenyl-1,4-benzoquinol <=> 5-Methoxy-2-methyl-3-(all-trans-polyprenyl)benzene-1,4-diol. S-Adenosyl-L-methionine + 2-Methoxy-6-all-trans-polyprenyl-1,4-benzoquinol <=> S-Adenosyl-L-homocysteine + 5-Methoxy-2-methyl-3-(all-trans-polyprenyl)benzene-1,4-diol (R09737, EC 2.1.1.201). Catalysed by demethylmenaquinone methyltransferase / 2-methoxy-6-polyprenyl-1,4-benzoquinol methylase: ubiE (AFIC_000046).
Step 8: 5-Methoxy-2-methyl-3-(all-trans-polyprenyl)benzene-1,4-diol <=> 3-Demethylubiquinol. 5-Methoxy-2-methyl-3-(all-trans-polyprenyl)benzene-1,4-diol + Prephenate + Acceptor <=> 3-Demethylubiquinol + Phenylpyruvate + CO2 + Reduced acceptor (R13441, EC 1.97.1.15). Catalysed by 2-(all-trans-polyprenyl)phenol 6-hydroxylase (prephenate) UbiU: AFIC_000774; 2-(all-trans-polyprenyl)phenol 6-hydroxylase (prephenate) UbiV: AFIC_000775.
Step 9: 3-Demethylubiquinol <=> Ubiquinol. S-Adenosyl-L-methionine + 3-Demethylubiquinol <=> S-Adenosyl-L-homocysteine + Ubiquinol (R12657, EC 2.1.1.64). Catalysed by 2-polyprenyl-6-hydroxyphenyl methylase / 3-demethylubiquinone-9 3-methyltransferase: ubiG.

## Siroheme biosynthesis, glutamyl-tRNA => siroheme (module M00846, partly present)
Step 1: L-Glutamyl-tRNA(Glu) <=> (S)-4-Amino-5-oxopentanoate. Reaction R04109. No gene is listed for this step.
Step 2: (S)-4-Amino-5-oxopentanoate <=> 5-Aminolevulinate. Reaction R02272. No gene is listed for this step.
Step 3: 5-Aminolevulinate <=> Porphobilinogen. Reaction R00036 (hemB), as in step 4 of module M00121.
Step 4: Porphobilinogen <=> Hydroxymethylbilane. Reaction R00084 (hemC), as in step 5 of module M00121.
Step 5: Hydroxymethylbilane <=> Uroporphyrinogen III. Reaction R03165 (AFIC_000249, AFIC_001054), as in step 6 of module M00121.
Step 6: Uroporphyrinogen III <=> Precorrin 2. 2 S-Adenosyl-L-methionine + Uroporphyrinogen III <=> 2 S-Adenosyl-L-homocysteine + Precorrin 2 (R03194, EC 2.1.1.107). Catalysed by uroporphyrin-III C-methyltransferase / precorrin-2 dehydrogenase / sirohydrochlorin ferrochelatase: cysG (AFIC_000614).
Step 7: Precorrin 2 <=> Sirohydrochlorin. Precorrin 2 + NAD+ <=> Sirohydrochlorin + NADH + H+ (R03947, EC 1.3.1.76). Catalysed by uroporphyrin-III C-methyltransferase / precorrin-2 dehydrogenase / sirohydrochlorin ferrochelatase: cysG.
Step 8: Sirohydrochlorin <=> Siroheme. Siroheme + 2 H+ <=> Fe2+ + Sirohydrochlorin (R02864, EC 4.99.1.4). Catalysed by uroporphyrin-III C-methyltransferase / precorrin-2 dehydrogenase / sirohydrochlorin ferrochelatase: cysG.

## Ornithine-ammonia cycle (module M00978, partly present)
Step 1: Ammonia <=> L-Glutamine. ATP + L-Glutamate + Ammonia <=> ADP + Orthophosphate + L-Glutamine (R00253, EC 6.3.1.2). Catalysed by glutamine synthetase: glnA (AFIC_001532).
Step 2: L-Glutamine <=> Carbamoyl phosphate. 2 ATP + L-Glutamine + HCO3- + H2O <=> 2 ADP + Orthophosphate + L-Glutamate + Carbamoyl phosphate (R00575, EC 6.3.5.5). Catalysed by carbamoyl-phosphate synthase large subunit: carB (AFIC_000878); carbamoyl-phosphate synthase small subunit: carA (AFIC_000882).
Step 3: Carbamoyl phosphate <=> L-Citrulline. Carbamoyl phosphate + L-Ornithine <=> Orthophosphate + L-Citrulline (R01398, EC 2.1.3.3). Catalysed by ornithine carbamoyltransferase: argF (AFIC_002981).
Step 4: L-Citrulline <=> N-(L-Arginino)succinate. ATP + L-Citrulline + L-Aspartate <=> AMP + Diphosphate + N-(L-Arginino)succinate (R01954, EC 6.3.4.5). Catalysed by argininosuccinate synthase: argG (AFIC_000277).
Step 5: N-(L-Arginino)succinate <=> L-Arginine. N-(L-Arginino)succinate <=> Fumarate + L-Arginine (R01086, EC 4.3.2.1). Catalysed by argininosuccinate lyase: argH (AFIC_000677).
Step 6: L-Arginine <=> CO2 + Ammonia. Reaction R13308. No gene is listed for this step.

## Trehalose biosynthesis, D-glucose-1P => trehalose (module M00565, partly present)
Step 1: D-Glucose 1-phosphate <=> ADP-glucose. Reaction R00948. No gene is listed for this step.
Step 2: ADP-glucose <=> Amylose. Reaction R02421. No gene is listed for this step.
Step 3: Amylose <=> Starch (R02110, EC 2.4.1.18). Catalysed by 1,4-alpha-glucan branching enzyme: glgB (AFIC_002463).
Step 4: Starch <=> Maltodextrin. Starch + n H2O <=> (n+1) Maltodextrin (R11261, EC 3.2.1.68). Catalysed by isoamylase: glgX (AFIC_002464).
Step 5: Maltodextrin <=> 1-alpha-D-[(1->4)-alpha-D-Glucosyl](n-1)-alpha-D-glucopyranoside (R01824, EC 5.4.99.15). Catalysed by (1->4)-alpha-D-glucan 1-alpha-D-glucosylmutase: treY (AFIC_002466).
Step 6: 1-alpha-D-[(1->4)-alpha-D-Glucosyl](n-1)-alpha-D-glucopyranoside <=> alpha,alpha-Trehalose. 1-alpha-D-[(1->4)-alpha-D-Glucosyl](n-1)-alpha-D-glucopyranoside + H2O <=> alpha,alpha-Trehalose + Maltodextrin (R11256, EC 3.2.1.141). Catalysed by maltooligosyltrehalose trehalohydrolase: treZ (AFIC_002465).

## C10-C20 isoprenoid biosynthesis, bacteria (module M00364, partly present)
Step 1: Dimethylallyl diphosphate + Isopentenyl diphosphate <=> Geranyl diphosphate. Dimethylallyl diphosphate + Isopentenyl diphosphate <=> Diphosphate + Geranyl diphosphate (R01658, EC 2.5.1.1). Catalysed by farnesyl diphosphate synthase: AFIC_000358.
Step 2: Geranyl diphosphate + Isopentenyl diphosphate <=> trans,trans-Farnesyl diphosphate. Geranyl diphosphate + Isopentenyl diphosphate <=> Diphosphate + trans,trans-Farnesyl diphosphate (R02003, EC 2.5.1.10). Catalysed by farnesyl diphosphate synthase: AFIC_000358.
Step 3: trans,trans-Farnesyl diphosphate + Isopentenyl diphosphate <=> Geranylgeranyl diphosphate. Reaction R02061. No gene is listed for this step.

## Further reactions
* 3-Oxo-OPC8-CoA <=> OPC6-CoA. OPC6-CoA + Acetyl-CoA <=> CoA + 3-Oxo-OPC8-CoA (R07891, EC 2.3.1.16). Catalysed by acetyl-CoA acyltransferase: AFIC_000568.
* 3-Oxo-OPC6-CoA <=> OPC4-CoA. OPC4-CoA + Acetyl-CoA <=> CoA + 3-Oxo-OPC6-CoA (R07895, EC 2.3.1.16). Catalysed by acetyl-CoA acyltransferase: AFIC_000568.
* 3-Oxo-OPC4-CoA <=> (+)-7-Isojasmonic acid CoA. (+)-7-Isojasmonic acid CoA + Acetyl-CoA <=> CoA + 3-Oxo-OPC4-CoA (R07899, EC 2.3.1.16). Catalysed by acetyl-CoA acyltransferase: AFIC_000568.
* Geranylgeranyl diphosphate <=> Prephytoene diphosphate. 2 Geranylgeranyl diphosphate <=> Diphosphate + Prephytoene diphosphate (R02065, EC 2.5.1.32). Catalysed by 15-cis-phytoene synthase: AFIC_001653.
* Prephytoene diphosphate <=> 15-cis-Phytoene. Prephytoene diphosphate <=> Diphosphate + 15-cis-Phytoene (R04218, EC 2.5.1.32). Catalysed by 15-cis-phytoene synthase: AFIC_001653.
* Acetyl-CoA <=> Acetoacetyl-CoA. 2 Acetyl-CoA <=> CoA + Acetoacetyl-CoA (R00238, EC 2.3.1.16, 2.3.1.9). Catalysed by acetyl-CoA C-acetyltransferase: AFIC_000365, AFIC_000568, AFIC_000946.
* trans-Anhydromevalonate 5-phosphate <=> Isopentenyl phosphate. trans-Anhydromevalonate 5-phosphate <=> Isopentenyl phosphate + CO2 (R12895, EC 4.1.1.126). Catalysed by flavin prenyltransferase: AFIC_000771.
* Demethylmenaquinol <=> Menaquinol. Demethylmenaquinol + S-Adenosyl-L-methionine <=> Menaquinol + S-Adenosyl-L-homocysteine (R09736, EC 2.1.1.163). Catalysed by demethylmenaquinone methyltransferase / 2-methoxy-6-polyprenyl-1,4-benzoquinol methylase: ubiE.
* 2-Polyprenyl-6-methoxyphenol <=> 2-Methoxy-6-all-trans-polyprenyl-1,4-benzoquinol. 2-Polyprenyl-6-methoxyphenol + Oxygen <=> 2-Methoxy-6-all-trans-polyprenyl-1,4-benzoquinol + H2O (R12658, EC 1.14.13.-). Catalysed by 2-octaprenyl-6-methoxyphenol hydroxylase: AFIC_000223, AFIC_001699.
* D-Fructose 6-phosphate <=> D-Mannose 6-phosphate. D-Mannose 6-phosphate <=> D-Fructose 6-phosphate (R00772, EC 5.3.1.8). Catalysed by mannose-1-phosphate guanylyltransferase / mannose-6-phosphate isomerase: AFIC_001078.
* D-Mannose 6-phosphate <=> D-Mannose 1-phosphate (R01818, EC 5.4.2.8). Catalysed by phosphomannomutase / phosphoglucomutase: AFIC_000531.
* D-Mannose 1-phosphate <=> GDP-mannose. GTP + D-Mannose 1-phosphate <=> Diphosphate + GDP-mannose (R00885, EC 2.7.7.13). Catalysed by mannose-1-phosphate guanylyltransferase / mannose-6-phosphate isomerase: AFIC_001078.
* Glycine <=> 5-Aminolevulinate. Succinyl-CoA + Glycine <=> 5-Aminolevulinate + CoA + CO2 (R00830, EC 2.3.1.37). Catalysed by 5-aminolevulinate synthase: hemA (AFIC_002928).
* Anthraniloyl-CoA <=> 2-Methylquinolin-4-ol. Anthraniloyl-CoA + 2 Malonyl-CoA <=> 2-Methylquinolin-4-ol + 3 CO2 + 3 CoA (R12049, EC 2.3.1.-). Catalysed by acyl carrier protein: AFIC_001911.
* Indoleglycerol phosphate <=> Indole. Indoleglycerol phosphate <=> Indole + D-Glyceraldehyde 3-phosphate (R02340, EC 4.2.1.20). Catalysed by tryptophan synthase alpha chain: trpA; tryptophan synthase beta chain: trpB.
* L-Methionine <=> S-Adenosyl-L-methionine. Orthophosphate + Diphosphate + S-Adenosyl-L-methionine <=> ATP + L-Methionine + H2O (R00177, EC 2.5.1.6). Catalysed by S-adenosylmethionine synthetase: metK (AFIC_001062).
* Prephenate <=> Phenylpyruvate. Prephenate <=> Phenylpyruvate + H2O + CO2 (R01373, EC 4.2.1.51). Catalysed by prephenate dehydratase: AFIC_000574.
* Phenylpyruvate <=> L-Phenylalanine. L-Phenylalanine + 2-Oxoglutarate <=> Phenylpyruvate + L-Glutamate (R00694, EC 2.6.1.1, 2.6.1.9). Catalysed by aspartate aminotransferase: AFIC_002710; histidinol-phosphate aminotransferase: hisC.
* L-Arogenate <=> L-Tyrosine. L-Arogenate + NAD+ <=> L-Tyrosine + CO2 + NADH + H+ (R00732, EC 1.3.1.43). Catalysed by cyclohexadieny/prephenate dehydrogenase: AFIC_000689.
* L-Arogenate <=> L-Phenylalanine. L-Arogenate <=> L-Phenylalanine + H2O + CO2 (R00691, EC 4.2.1.51). Catalysed by prephenate dehydratase: AFIC_000574.
* L-Glutamate + L-Cysteine => gamma-L-Glutamyl-L-cysteine. ATP + L-Glutamate + L-Cysteine <=> ADP + Orthophosphate + gamma-L-Glutamyl-L-cysteine (R00894, EC 6.3.2.2). Catalysed by glutamate---cysteine ligase: AFIC_002956.
* L-Histidine => Hercynine. L-Histidine + 3 S-Adenosyl-L-methionine + H+ <=> Hercynine + 3 S-Adenosyl-L-homocysteine (R01169, EC 2.1.1.44). Catalysed by L-histidine Nalpha-methyltransferase: egtD (AFIC_001193).
* trans,trans-Farnesyl diphosphate <=> di-trans,poly-cis-Undecaprenyl diphosphate. trans,trans-Farnesyl diphosphate + 8 Isopentenyl diphosphate <=> di-trans,poly-cis-Undecaprenyl diphosphate + 8 Diphosphate (R06447, EC 2.5.1.31). Catalysed by undecaprenyl diphosphate synthase: AFIC_001585.
* trans,trans-Farnesyl diphosphate <=> all-trans-Octaprenyl diphosphate. trans,trans-Farnesyl diphosphate + 5 Isopentenyl diphosphate <=> all-trans-Octaprenyl diphosphate + 5 Diphosphate (R09248, EC 2.5.1.90). Catalysed by octaprenyl-diphosphate synthase: AFIC_002357.
* Acyl-carrier protein + Malonyl-CoA <=> Malonyl-[acyl-carrier protein]. Malonyl-CoA + Acyl-carrier protein <=> CoA + Malonyl-[acyl-carrier protein] (R01626, EC 2.3.1.39). Catalysed by [acyl-carrier-protein] S-malonyltransferase: fabD (AFIC_001913).
* Acetyl-CoA <=> Malonyl-CoA. ATP + Acetyl-CoA + HCO3- <=> ADP + Orthophosphate + Malonyl-CoA (R00742, EC 6.4.1.2). Catalysed by acetyl-CoA carboxylase, biotin carboxylase subunit: accC (AFIC_001846); acetyl-CoA carboxylase carboxyl transferase subunit alpha: AFIC_000391; acetyl-CoA carboxylase carboxyl transferase subunit beta: accD (AFIC_000058); acetyl-CoA carboxylase biotin carboxyl carrier protein: accB (AFIC_001845).
* Acetaldehyde <=> Acetate. Acetaldehyde + NAD+ + H2O <=> Acetate + NADH + H+ (R00710, EC 1.2.1.3). Catalysed by aldehyde dehydrogenase (NAD+): AFIC_000845.
* Acetate <=> Acetyl-CoA. ATP + Acetate + CoA <=> AMP + Diphosphate + Acetyl-CoA (R00235, EC 6.2.1.1). Catalysed by acetyl-CoA synthetase: acs (AFIC_000245).
* Propanoyl-CoA + Acetyl-CoA <=> 2-Methylacetoacetyl-CoA. Propanoyl-CoA + Acetyl-CoA <=> CoA + 2-Methylacetoacetyl-CoA (R00927, EC 2.3.1.16). Catalysed by acetyl-CoA acyltransferase: AFIC_000568.
* Malonyl-CoA <=> Dodecanoyl-[acyl-carrier protein]. Malonyl-CoA + Acetyl-CoA <=> Dodecanoyl-[acyl-carrier protein] (R11671). Catalysed by 3-oxoacyl-[acyl-carrier protein] reductase: fabG (AFIC_001912), AFIC_002522; enoyl-[acyl-carrier protein] reductase I: fabI (AFIC_000038), fabI (AFIC_002299); [acyl-carrier-protein] S-malonyltransferase: fabD.
* L-Aspartate <=> Oxaloacetate. L-Aspartate + 2-Oxoglutarate <=> Oxaloacetate + L-Glutamate (R00355, EC 2.6.1.1). Catalysed by aspartate aminotransferase: AFIC_002710.
* Oxaloacetate <=> Phosphoenolpyruvate. ATP + Oxaloacetate <=> ADP + Phosphoenolpyruvate + CO2 (R00341, EC 4.1.1.49). Catalysed by phosphoenolpyruvate carboxykinase (ATP): AFIC_000518.
* Pyruvate <=> Phosphoenolpyruvate. ATP + Pyruvate <=> ADP + Phosphoenolpyruvate (R00200, EC 2.7.1.40). Catalysed by pyruvate kinase: pyk (AFIC_000825), pyk (AFIC_002039).
* Pyruvate <=> Acetyl-CoA. Pyruvate + CoA + NAD+ <=> Acetyl-CoA + CO2 + NADH + H+ (R00209, EC 1.2.1.104). Catalysed by pyruvate dehydrogenase E1 component subunit alpha: pdhA (AFIC_001620); pyruvate dehydrogenase E1 component subunit beta: AFIC_001621; dihydrolipoyl dehydrogenase: lpdA; pyruvate dehydrogenase E2 component (dihydrolipoyllysine-residue acetyltransferase): AFIC_001622.
* 4-Coumarate <=> 4-Hydroxystyrene. 4-Coumarate <=> 4-Hydroxystyrene + CO2 (R02952, EC 4.1.1.102). Catalysed by flavin prenyltransferase: AFIC_000771.
* Sinapyl alcohol <=> Syringyl lignin (R03919, EC 1.11.1.21). Catalysed by catalase-peroxidase: katG (AFIC_000036).
* Dopamine <=> 3,4-Dihydroxyphenylacetaldehyde. Dopamine + H2O + Oxygen <=> 3,4-Dihydroxyphenylacetaldehyde + Ammonia + Hydrogen peroxide (R04300, EC 1.4.3.4). Catalysed by monoamine oxidase: AFIC_000267.
* L-Tyrosine <=> 3-(4-Hydroxyphenyl)pyruvate. L-Tyrosine + 2-Oxoglutarate <=> 3-(4-Hydroxyphenyl)pyruvate + L-Glutamate (R00734, EC 2.6.1.1, 2.6.1.9). Catalysed by aspartate aminotransferase: AFIC_002710; histidinol-phosphate aminotransferase: hisC.
* Coniferyl alcohol <=> Guaiacyl lignin (R02596, EC 1.11.1.21). Catalysed by catalase-peroxidase: katG.
* 4-Coumaryl alcohol <=> p-Hydroxyphenyl lignin (R04007, EC 1.11.1.21). Catalysed by catalase-peroxidase: katG.
* Dimethylallyl diphosphate <=> tRNA containing 6-isopentenyladenosine. Dimethylallyl diphosphate + tRNA adenine <=> Diphosphate + tRNA containing 6-isopentenyladenosine (R01122, EC 2.5.1.75). Catalysed by tRNA dimethylallyltransferase: miaA (AFIC_001006).
* Dimethylallyl diphosphate <=> 1-Hydroxy-2-methyl-2-butenyl 4-diphosphate. Dimethylallyl diphosphate + 2 Oxidized ferredoxin + H2O <=> 1-Hydroxy-2-methyl-2-butenyl 4-diphosphate + 2 Reduced ferredoxin + 2 H+ (R08210, EC 1.17.7.4). Catalysed by 4-hydroxy-3-methylbut-2-en-1-yl diphosphate reductase: ispH.
* Menaquinone <=> Menaquinol. Menaquinone + H+ + NADH <=> Menaquinol + NAD+ (R02964, EC 1.6.5.2). Catalysed by NAD(P)H dehydrogenase (quinone): wrbA (AFIC_000818).
* Isochorismate <=> Salicylate. Isochorismate <=> Salicylate + Pyruvate (R06602, EC 4.2.99.21). Catalysed by isochorismate pyruvate lyase: AFIC_001448.
* Phylloquinol <=> Phylloquinone. Phylloquinone + NADH + H+ <=> Phylloquinol + NAD+ (R03816, EC 1.6.5.2). Catalysed by NAD(P)H dehydrogenase (quinone): wrbA.
* 2-Oxoglutarate <=> Succinyl-CoA. 2-Oxoglutarate + CoA + NAD+ <=> Succinyl-CoA + CO2 + NADH + H+ (R08549, EC 1.2.1.105). Catalysed by 2-oxoglutarate dehydrogenase E1 component: AFIC_003065; dihydrolipoyl dehydrogenase: lpdA; 2-oxoglutarate dehydrogenase E2 component (dihydrolipoamide succinyltransferase): odhB (AFIC_003064).
* L-Glutamate <=> 2-Oxoglutarate. 2 L-Glutamate + NADP+ <=> L-Glutamine + 2-Oxoglutarate + NADPH + H+ (R00114, EC 1.4.1.13). Catalysed by glutamate synthase (NADPH) large chain: gltB (AFIC_000743); glutamate synthase (NADPH) small chain: AFIC_000742.
* L-Glutamate <=> L-Glutamyl 5-phosphate. ATP + L-Glutamate <=> ADP + L-Glutamyl 5-phosphate (R00239, EC 2.7.2.11). Catalysed by glutamate 5-kinase: proB (AFIC_003041).
* L-Glutamate <=> N-Acetyl-L-glutamate. Acetyl-CoA + L-Glutamate <=> CoA + N-Acetyl-L-glutamate (R00259, EC 2.3.1.1). Catalysed by glutamate N-acetyltransferase / amino-acid N-acetyltransferase: argJ (AFIC_000387).
* N-Acetyl-L-glutamate <=> N-Acetyl-L-glutamate 5-phosphate. ATP + N-Acetyl-L-glutamate <=> ADP + N-Acetyl-L-glutamate 5-phosphate (R02649, EC 2.7.2.8). Catalysed by acetylglutamate kinase: argB (AFIC_000550).
* Uroporphyrinogen I <=> Coproporphyrinogen I. Uroporphyrinogen I <=> Coproporphyrinogen I + 4 CO2 (R04972, EC 4.1.1.37). Catalysed by uroporphyrinogen decarboxylase: hemE.
* Heme <=> Heme O. Heme + H2O + trans,trans-Farnesyl diphosphate <=> Heme O + Diphosphate (R07411, EC 2.5.1.141). Catalysed by heme o synthase: AFIC_002949.
* Heme O <=> Heme A. Heme O + H2O + 2 Acceptor <=> Heme A + 2 Reduced acceptor (R07412, EC 1.17.99.9). Catalysed by heme a synthase: AFIC_001519.
* Heme <=> Biliverdin-IX-delta. Heme + 3 Reduced acceptor + 3 Oxygen <=> Biliverdin-IX-delta + CO + Fe2+ + 3 Acceptor + 3 H2O (R11816, EC 1.14.99.58). Catalysed by heme oxygenase (biliverdin-IX-beta and delta-forming): AFIC_000517.
* 3-Phospho-D-glycerate <=> 3-Phospho-D-glyceroyl phosphate. ATP + 3-Phospho-D-glycerate <=> ADP + 3-Phospho-D-glyceroyl phosphate (R01512, EC 2.7.2.3). Catalysed by phosphoglycerate kinase: AFIC_002630, AFIC_002837.
* 3-Phospho-D-glycerate <=> 3-Phosphonooxypyruvate. 3-Phospho-D-glycerate + NAD+ <=> 3-Phosphonooxypyruvate + NADH + H+ (R01513, EC 1.1.1.95). Catalysed by D-3-phosphoglycerate dehydrogenase / 2-oxoglutarate reductase: serA (AFIC_002697).
* L-Serine <=> Pyruvate. L-Serine <=> Pyruvate + Ammonia (R00220, EC 4.3.1.19). Catalysed by threonine dehydratase: AFIC_001087.
* L-Serine <=> O-Phospho-L-serine. O-Phospho-L-serine + H2O <=> L-Serine + Orthophosphate (R00582, EC 3.1.3.3). Catalysed by phosphoserine phosphatase: serB (AFIC_001005).
* O-Phospho-L-serine <=> 3-Phosphonooxypyruvate. O-Phospho-L-serine + 2-Oxoglutarate <=> 3-Phosphonooxypyruvate + L-Glutamate (R04173, EC 2.6.1.52). Catalysed by phosphoserine aminotransferase: AFIC_002698.
* L-Cystathionine <=> L-Homocysteine. L-Cystathionine + H2O <=> L-Homocysteine + Ammonia + Pyruvate (R01286, EC 4.4.1.13). Catalysed by cysteine-S-conjugate beta-lyase: metC (AFIC_001776).
* L-Homocysteine <=> L-Methionine. 5-Methyltetrahydrofolate + L-Homocysteine <=> Tetrahydrofolate + L-Methionine (R00946, EC 2.1.1.13). Catalysed by 5-methyltetrahydrofolate--homocysteine methyltransferase: metH (AFIC_000571).
* 2-(2'-Methylthio)ethylmalic acid <=> 3-(2'-Methylthio)ethylmalic acid (R08620, EC 4.2.1.170). Catalysed by 3-isopropylmalate/(R)-2-methylmalate dehydratase large subunit: leuC.
* 2-Oxo-5-methylthiopentanoic acid <=> Homomethionine. 2-Oxo-5-methylthiopentanoic acid + L-Amino acid <=> Homomethionine + 2-Oxo acid (R08622, EC 2.6.1.-). Catalysed by branched-chain amino acid aminotransferase: AFIC_000943, AFIC_002746.
* L-Homocysteine <=> L-Methionine. 5-Methyltetrahydropteroyltri-L-glutamate + L-Homocysteine <=> Tetrahydropteroyltri-L-glutamate + L-Methionine (R04405, EC 2.1.1.14). Catalysed by 5-methyltetrahydropteroyltriglutamate--homocysteine methyltransferase: metE (AFIC_002224), AFIC_002510.
* D-Glycerate <=> 2-Phospho-D-glycerate. D-Glycerate + ATP <=> 2-Phospho-D-glycerate + ADP (R08572, EC 2.7.1.165). Catalysed by glycerate 2-kinase: AFIC_000567.
* 2-Phospho-D-glycerate <=> Phosphoenolpyruvate. 2-Phospho-D-glycerate <=> Phosphoenolpyruvate + H2O (R00658, EC 4.2.1.11). Catalysed by enolase 1/2/3: eno (AFIC_001615).
* 2-Phospho-D-glycerate <=> 3-Phospho-D-glycerate (R01518, EC 5.4.2.11). Catalysed by 2,3-bisphosphoglycerate-dependent phosphoglycerate mutase: AFIC_000157.
* Ammonia <=> L-Glutamine. L-Glutamine + H2O <=> L-Glutamate + Ammonia (R00256, EC 3.5.1.2, 6.3.5.5). Catalysed by carbamoyl-phosphate synthase large subunit: carB; carbamoyl-phosphate synthase small subunit: carA; phosphoribosylformylglycinamidine synthase subunit PurQ / glutaminase: purQ (AFIC_001188).
* L-Proline <=> (S)-1-Pyrroline-5-carboxylate. L-Proline + NAD+ <=> (S)-1-Pyrroline-5-carboxylate + NADH + H+ (R01248, EC 1.5.1.2). Catalysed by pyrroline-5-carboxylate reductase: proC (AFIC_002741).
* L-Proline <=> (S)-1-Pyrroline-5-carboxylate. L-Proline + NADP+ <=> (S)-1-Pyrroline-5-carboxylate + NADPH + H+ (R01251, EC 1.5.1.2). Catalysed by pyrroline-5-carboxylate reductase: proC.
* ATP + Glycerol <=> ADP + sn-Glycerol 3-phosphate (R00847, EC 2.7.1.30). Catalysed by glycerol kinase: glpK (AFIC_000569).
* Links D-Glyceraldehyde and D-Glycerate. D-Glyceraldehyde + NAD+ + H2O <=> D-Glycerate + NADH + H+ (R01752, EC 1.2.1.3). Catalysed by aldehyde dehydrogenase (NAD+): AFIC_000845.
* CDP-diacylglycerol <=> Phosphatidylserine. CDP-diacylglycerol + L-Serine <=> CMP + Phosphatidylserine (R01800, EC 2.7.8.8). Catalysed by CDP-diacylglycerol---serine O-phosphatidyltransferase: AFIC_001990.
